Porphyrin and chlorophyll metabolism in Campylobacter jejuni subsp. jejuni 00-2544
Subsystem of 1383068.3 (emmamglass/Bacterial_Pathogens_GENRE_Database), a genome-scale metabolic model of Campylobacter jejuni subsp. jejuni 00-2544. It holds 20 reactions and 23 genes.
The model file names no subsystems; reactions are grouped by the subsystem or pathway that their identifiers have in BiGG, VMH, KEGG or MetaCyc, so a group may be only a fragment of its pathway.
Identifiers like pth:PTH_0951 are KEGG genes, often of other species, which seem to stand in for this genome's matching genes.

- S-Adenosyl-L-methionine + Cobalt-precorrin 5B ⇌ S-Adenosyl-homocysteine + Cobalt-precorrin 6 + H+ in the cytosol. S-Adenosyl-L-Methionine:Cobalt-Precorrin-5B (C1)-Methyltransferase (EC 2.1.1.195), encoded by pth:PTH_0951 or fpr:FP2_02770 or fpa:FPR_29210.
- S-Adenosyl-L-methionine + Cobalt-precorrin 6B ⇌ Cobalt-precorrin 7 + S-Adenosyl-homocysteine + H+ in the cytosol. rxn07588 (EC 2.1.1.-, 2.1.1.132), encoded by mmx:MmarC6_1451.
- UroporphyrinogenIII + 2 S-Adenosyl-L-methionine ⇌ Precorrin 2 + 2 S-Adenosyl-homocysteine + H+ in the cytosol. Uroporphyrinogen Methyltransferase (EC 2.1.1.107), encoded by abae:CL176_08965.
- 4 Fe2+ + O2 + 4 H+ ⇌ 4 fe3 + 2 H2O in the cytosol. Ferroxidase, Iron Ii:Oxygen Oxidoreductase (EC 1.16.3.1), encoded by saci:Sinac_7157 or msd:MYSTI_00116.
- Co2+ + Sirohydrochlorin ⇌ Cobalt-precorrin 2 + 2 H+ in the cytosol. Anaerobic Cobalt Chelatase (EC 4.99.1.3), encoded by kal:KALB_1452.
- L-Threonine phosphate + H+ → (R)-1-Aminopropan-2-yl phosphate + CO2 in the cytosol. L-threonine-O-3-phosphate carboxy-lyase (EC 4.1.1.81), encoded by drc:G0Q07_05775.
- UroporphyrinogenI + 4 H+ → CoproporphyrinogenI + 4 CO2 in the cytosol. RXN-10642 (EC 4.1.1.37), encoded by cje:Cj1243.
- Mg-Protoporphyrin IX 13-monomethyl ester + H2O + A ⇌ 13(1)-Hydroxy-Mg-protoporphyrin IX 13-monomethyl ester + AH2 in the cytosol. rxn11665, encoded by eac:EAL2_c06740.
- 13(1)-Hydroxy-Mg-protoporphyrin IX 13-monomethyl ester + A ⇌ 13(1)-Oxo-Mg-protoporphyrin IX 13-monomethyl ester + AH2 in the cytosol. rxn11666, encoded by eac:EAL2_c06740.
- 13(1)-Oxo-Mg-protoporphyrin IX 13-monomethyl ester + A ⇌ Divinylprotochlorophyllide + AH2 in the cytosol. rxn11667, encoded by eac:EAL2_c06740.
- CoproporphyrinogenIII + 2 S-Adenosyl-L-methionine ⇌ ProtoporphyrinogenIX + 2 5'-Deoxyadenosine + 2 CO2 + 2 L-Methionine in the cytosol. Coproporphyrinogen-Iii:S-Adenosyl-L-Methionine Oxidoreductase(Decarboxylating) (EC 1.3.98.3, 1.3.99.22), encoded by ckl:CKL_0899 or ccoh:SAMEA4530647_0698 or ccf:YSQ_02505 or cje:Cj0992c.
- 3 O2 + 2 ProtoporphyrinogenIX ⇌ 6 H2O + 2 Protoporphyrin in the cytosol. Protoporphyrinogen-IX:oxygen oxidoreductase (EC 1.3.3.4), no gene assigned.
- Protoporphyrin + Fe2+ ⇌ Heme + 2 H+ in the cytosol. FCLT (EC 4.99.1.1), encoded by cje:Cj0503c.
- tRNA-Glu + ATP + L-Glutamate ⇌ L-Glutamyl-tRNA-Glu + PPi + AMP + H+ in the cytosol. Glutamate--Trna Ligase (EC 6.1.1.17, 6.1.1.24), encoded by cje:Cj1288c or cji:CJSA_0800.
- NADPH + H+ + L-Glutamyl-tRNA-Glu ⇌ NADP + L-Glutamate1-semialdehyde + tRNA-Glu in the cytosol. L-Glutamate-Semialdehyde: Nadp+ Oxidoreductase(L-Glutamyl-Trna(Glu)-Forming) (EC 1.2.1.70), encoded by cjn:ICDCCJ07001_488.
- L-Glutamate1-semialdehyde ⇌ 5-Aminolevulinate in the cytosol. (S)-4-Amino-5-oxopentanoate 4,5-aminomutase (EC 5.4.3.8), encoded by cji:CJSA_0808.
- 2 5-Aminolevulinate → Porphobilinogen + 2 H2O + H+ in the cytosol. 5-Aminolevulinate hydro-lyase(adding 5-aminolevulinate and (EC 4.2.1.24), encoded by cje:Cj0995c.
- H2O + 4 Porphobilinogen → 4 NH3 + Hydroxymethylbilane in the cytosol. (4-[2-carboxyethyl]-3-[carboxymethyl]pyrrol-2-yl)methyltransferase (hydrolysing) (EC 2.5.1.61, 4.3.1.8), encoded by cjej:N564_00531.
- Hydroxymethylbilane ⇌ H2O + UroporphyrinogenIII in the cytosol. Hydroxymethylbilane hydro-lyase(cyclizing) (EC 4.2.1.75), encoded by cje:Cj1080c.
- 4 H+ + UroporphyrinogenIII → 4 CO2 + CoproporphyrinogenIII in the cytosol. Uroporphyrinogen Iii Decarboxylase (EC 4.1.1.37), encoded by cje:Cj1243.